S90_minglc_871_04-11-2021 (andreas-wagner-uzh/community-assembly-2022): Thiamine metabolism
Organism: an organism or community that the file does not name
5 reactions.
The model file names no subsystems; reactions are grouped by the subsystem or pathway that their identifiers have in BiGG, VMH, KEGG or MetaCyc, so a group may be only a fragment of its pathway.

reaction | equation | compartment | EC | gene rule | PMID
R02135: thiamin phosphatase, extracellular | H2O + thmmp -> Phosphate + thm | cytosol | - | - | -
R00619: ATP:thiamin pyrophosphotransferase | ATP + thm -> AMP + TPP | cytosol | - | - | -
R02133: Thiamin hydrolase | H2O + thm -> H+ + 4ahmmp + 4mhetz | cytosol | - | - | -
R05636: 1-Deoxy-D-xylulose-5-phosphate pyruvate-lyase (carboxylating) | Pyruvate + Glyceraldehyde3-phosphate -> CO2 + dxyl5p | cytosol | - | - | -
R07463: glycine oxidase | Glycine -> 2 H+ + dhgly | cytosol | - | - | -